# Cardiolipin Biosynthesis CL(18:2(9Z,12Z)/22:5(4Z,7Z,10Z,13Z,16Z)/16:0/20:4(5Z,8Z,11Z,14Z)) (SMP0218518)

Organism: Homo sapiens
Category: Metabolite Pathway / Metabolic

## Description
Cardiolipin (CL) is an important component of the inner mitochondrial membrane where it constitutes about 20% of the total lipid composition. It is essential for the optimal function of numerous enzymes that are involved in mitochondrial energy metabolism (Wikipedia). Cardiolipin biosynthesis occurs mainly in the mitochondria, but there also exists an alternative synthesis route for CDP-diacylglycerol that takes place in the endoplasmic reticulum. This second route may supplement this pathway. All membrane-localized enzymes are coloured dark green in the image. First, dihydroxyacetone phosphate (or glycerone phosphate) from glycolysis is used by the cytosolic enzyme glycerol-3-phosphate dehydrogenase [NAD(+)] to synthesize sn-glycerol 3-phosphate. Second, the mitochondrial outer membrane enzyme glycerol-3-phosphate acyltransferase esterifies an acyl-group to the sn-1 position of sn-glycerol 3-phosphate to form 1-acyl-sn-glycerol 3-phosphate (lysophosphatidic acid or LPA). Third, the enzyme 1-acyl-sn-glycerol-3-phosphate acyltransferase converts LPA into phosphatidic acid (PA or 1,2-diacyl-sn-glycerol 3-phosphate) by esterifying an acyl-group to the sn-2 position of the glycerol backbone. PA is then transferred to the inner mitochondrial membrane to continue cardiolipin synthesis. Fourth, magnesium-dependent phosphatidate cytidylyltransferase catalyzes the conversion of PA into CDP-diacylglycerol. Fifth, CDP-diacylglycerol--glycerol-3-phosphate 3-phosphatidyltransferase synthesizes phosphatidylglycerophosphate (PGP). Sixth, phosphatidylglycerophosphatase and protein-tyrosine phosphatase dephosphorylates PGP to form phosphatidylglycerol (PG). Last, cardiolipin synthase catalyzes the synthesis of cardiolipin by transferring a phosphatidyl group from a second CDP-diacylglycerol to PG. It requires a divalent metal cation cofactor.

## References
PMID 16678169, PMID 21173190, PMID 22409430, PMID 18238778, PMID 16460752, PMID 24549054, PMID 7772607, PMID 14702039, PMID 17974005